Path2Models BMID000000141034: Lysine biosynthesis
Organism: Desulfitobacterium hafniense (strain DCB-2 / DSM 10664)
22 reactions and 37 genes.
The model assigns no subsystems; reactions are grouped by the KEGG pathway of their KEGG reaction, so a group may be only a fragment of its pathway. Arrows are two-way because the pipeline did not curate directions.

1. ATP:L-aspartate 4-phosphotransferase (MNXR861_i), EC 2.7.2.4
   ATP + L-aspartate(1-) ⇌ 4-phosphonato-L-aspartic acid(2-) + ADP  (intracellular)
   Genes: Dhaf_3243 or Dhaf_3659 or MetaCyc_GCV8_3315_MONOMER or MetaCyc_GCV8_3736_MONOMER

2. L-Aspartate-4-semialdehyde:NADP+ oxidoreductase (phosphorylating) (MNXR832_i), EC 1.2.1.11
   H(+) + 4-phosphonato-L-aspartic acid(2-) + NADPH ⇌ L-aspartate 4-semialdehyde + NADP(+) + phosphate  (intracellular)
   Genes: Dhaf_3660 or MetaCyc_GCV8_3737_MONOMER

3. L-Homoserine:NAD+ oxidoreductase (MNXR3044_i), EC 1.1.1.3
   H(+) + NADH(2-) + L-aspartate 4-semialdehyde ⇌ L-homoserine zwitterion + NAD(+)  (intracellular)
   Genes: Dhaf_2479

4. L-homoserine:NADP+ oxidoreductase (MNXR3045_i), EC 1.1.1.3
   H(+) + L-aspartate 4-semialdehyde + NADPH ⇌ L-homoserine zwitterion + NADP(+)  (intracellular)
   Genes: Dhaf_2479 or MetaCyc_GCV8_1412_MONOMER or MetaCyc_GCV8_2506_MONOMER

5. 2,3,4,5-Tetrahydrodipicolinate:NADP+ oxidoreductase (MNXR1556_i), EC 1.3.1.26
   H(+) + NADPH + (S)-2,3-dihydrodipicolinate ⇌ (S)-2,3,4,5-tetrahydrodipicolinate(2-) + NADP(+)  (intracellular)
   Genes: Dhaf_3663

6. meso-2,6-diaminoheptanedioate:NADP+ oxidoreductase (deaminating) (MNXR7282_i), EC 1.4.1.16
   H2O + NADP(+) + meso-2,6-diaminopimelic acid dizwitterion ⇌ H(+) + NH4(+) + (S)-2-amino-6-oxopimelate + NADPH  (intracellular)
   Genes: Dhaf_0187 or MetaCyc_GCV8_204_MONOMER

7. R04336 (MNXR15641_i), EC 3.5.99.-
   H(+) + H2O + (S)-2,3,4,5-tetrahydrodipicolinate(2-) ⇌ (S)-2-amino-6-oxopimelate  (intracellular)

8. MNXR61308_i
   H2O + (3R)-3-methyl-D-ornithyl-N(6)-L-lysine + NAD(+) ⇌ H(+) + NADH(2-) + NH4(+) + (2R,3R)-3-methylglutamyl-5-semialdehyde-N6-lysine  (intracellular)
   Genes: Dhaf_4855

9. 2,3,4,5-Tetrahydrodipicolinate:NAD+ oxidoreductase (MNXR15595_i), EC 1.3.1.26
   H(+) + NADH(2-) + (S)-2,3-dihydrodipicolinate ⇌ (S)-2,3,4,5-tetrahydrodipicolinate(2-) + NAD(+)  (intracellular)
   Genes: Dhaf_3663

10. N6-(L-1,3-Dicarboxypropyl)-L-lysine:NAD+ oxidoreductase (L-lysine-forming) (MNXR4761_i), EC 1.5.1.7
   H2O + L-saccharopine + NAD(+) ⇌ H(+) + NADH(2-) + 2-oxoglutarate + L-lysinium(1+)  (intracellular)
   Genes: Dhaf_1555

11. LL-2,6-diaminoheptanedioate:2-oxoglutarate aminotransferase (MNXR33992_i), EC 2.6.1.83
   H(+) + H2O + (S)-2,3,4,5-tetrahydrodipicolinate(2-) + L-glutamate ⇌ 2-oxoglutarate + (2S,6S)-2,6-diaminopimelic acid dizwitterion  (intracellular)
   Genes: Dhaf_3098 or Dhaf_4564 or MetaCyc_GCV8_4649_MONOMER

12. N-Succinyl-LL-2,6-diaminoheptanedioate amidohydrolase (MNXR4792_i), EC 3.5.1.18
   succinate(2-) + (2S,6S)-2,6-diaminopimelic acid dizwitterion ⇌ N-(3-carboxylatopropionyl)-LL-2,6-diaminopimelate(2-) + H2O  (intracellular)
   Genes: Dhaf_2770

13. N-Succinyl-L-2,6-diaminoheptanedioate:2-oxoglutarate amino-transferase (MNXR32377_i), EC 2.6.1.17
   L-2-succinylamino-6-oxoheptanedioate(3-) + L-glutamate ⇌ N-(3-carboxylatopropionyl)-LL-2,6-diaminopimelate(2-) + 2-oxoglutarate  (intracellular)
   Genes: Dhaf_0772

14. acetyl-CoA:2-oxoglutarate C-acetyltransferase (thioester-hydrolysing, carboxymethyl forming) (MNXR2925_i), EC 2.3.3.14, 4.1.3.21
   H2O + 2-oxoglutarate + acetyl-CoA(4-) ⇌ H(+) + (2R)-homocitrate + CoA  (intracellular)
   Genes: Dhaf_1059 or Dhaf_1522

15. 2-Hydroxybutane-1,2,4-tricarboxylate hydro-lyase (MNXR3441_i), EC 4.2.1.114, 4.2.1.36, 4.2.1.79
   H2O + but-1-ene-1,2,4-tricarboxylate ⇌ (2R)-homocitrate  (intracellular)
   Genes: Dhaf_1133

16. LL-2,6-Diaminoheptanedioate 2-epimerase (MNXR1432_i), EC 5.1.1.7
   (2S,6S)-2,6-diaminopimelic acid dizwitterion ⇌ meso-2,6-diaminopimelic acid dizwitterion  (intracellular)
   Genes: Dhaf_3907 or MetaCyc_GCV8_3984_MONOMER

17. meso-2,6-diaminoheptanedioate carboxy-lyase (L-lysine-forming) (MNXR1430_i), EC 4.1.1.20
   H(+) + meso-2,6-diaminopimelic acid dizwitterion ⇌ CO(2) + L-lysinium(1+)  (intracellular)
   Genes: Dhaf_4876 or MetaCyc_GCV8_4962_MONOMER

18. MNXR61307_i
   ATP + (3R)-3-methyl-D-ornithine + L-lysinium(1+) ⇌ (3R)-3-methyl-D-ornithyl-N(6)-L-lysine + products-of-ATP-breakdown  (intracellular)
   Genes: Dhaf_4856

19. (2R,3R)-3-methylornithine synthase (MNXR61306_i), EC 5.4.99.-, 5.4.99.58
   L-lysinium(1+) ⇌ (3R)-3-methyl-D-ornithine  (intracellular)
   Genes: Dhaf_4857

20. UDP-N-acetylmuramoyl-L-alanyl-D-glutamate:(L)-meso-2,6-diaminoheptanedioate gamma-ligase (ADP-forming) (MNXR5186_i), EC 6.3.2.13
   H(+) + UDP-N-acetylmuramoyl-L-alanyl-D-gamma-glutamyl-meso-2,6-diaminoheptanedioate(4-) + ADP + phosphate ⇌ ATP + meso-2,6-diaminopimelic acid dizwitterion + UDP-N-acetylmuramoyl-L-alanyl-D-glutamate(4-)  (intracellular)
   Genes: Dhaf_4068 or MetaCyc_GCV8_4144_MONOMER

21. L-aspartate-4-semialdehyde hydro-lyase [adding pyruvate and cyclizing; (2S,4S)-4-hydroxy-2,3,4,5-tetrahydrodipicolinate-forming] (MNXR61396_i), EC 4.3.3.-, 4.3.3.7
   pyruvate + L-aspartate 4-semialdehyde ⇌ H(+) + H2O + (4S)-4-hydroxy-2,3,4,5-tetrahydro-(2S)-dipicolinate  (intracellular)
   Genes: Dhaf_3658 or MetaCyc_GCV8_2003_MONOMER or MetaCyc_GCV8_3735_MONOMER

22. UDP-N-acetylmuramoyl-L-alanyl-D-glutamyl-meso-2,6-diaminoheptanedioate:D-alanyl-D-alanine ligase(ADP-forming) (MNXR5251_i), EC 6.3.2.10, 6.3.2.15
   H(+) + UDP-N-acetylmuramoyl-L-alanyl-D-glutamyl-6-carboxy-L-lysyl-D-alanyl-D-alanine + ADP + phosphate ⇌ UDP-N-acetylmuramoyl-L-alanyl-D-gamma-glutamyl-meso-2,6-diaminoheptanedioate(4-) + ATP + D-alanyl-D-alanine  (intracellular)
   Genes: Dhaf_1662 or Dhaf_4067 or MetaCyc_GCV8_1687_MONOMER or MetaCyc_GCV8_4143_MONOMER

Genes: Dhaf_3243, Dhaf_3659, MetaCyc_GCV8_3315_MONOMER, MetaCyc_GCV8_3736_MONOMER, Dhaf_3660, MetaCyc_GCV8_3737_MONOMER, Dhaf_2479, MetaCyc_GCV8_1412_MONOMER, MetaCyc_GCV8_2506_MONOMER, Dhaf_3098, Dhaf_4564, MetaCyc_GCV8_4649_MONOMER, Dhaf_1662, Dhaf_4067, MetaCyc_GCV8_1687_MONOMER, MetaCyc_GCV8_4143_MONOMER, Dhaf_3658, MetaCyc_GCV8_2003_MONOMER, MetaCyc_GCV8_3735_MONOMER, Dhaf_3663, Dhaf_0187, MetaCyc_GCV8_204_MONOMER, Dhaf_0772, Dhaf_2770, Dhaf_3907, MetaCyc_GCV8_3984_MONOMER, Dhaf_4876, MetaCyc_GCV8_4962_MONOMER, Dhaf_1555, Dhaf_1059, Dhaf_1522, Dhaf_4068, MetaCyc_GCV8_4144_MONOMER, Dhaf_4856, Dhaf_4855, Dhaf_4857, Dhaf_1133